Methane metabolism in Coxiella burnetii (strain CbuG_Q212)
Subsystem of Path2Models BMID000000141227, a genome-scale metabolic model of Coxiella burnetii (strain CbuG_Q212). It holds 23 reactions and 34 genes.
The model assigns no subsystems; reactions are grouped by the KEGG pathway of their KEGG reaction, so a group may be only a fragment of its pathway. Arrows are two-way because the pipeline did not curate directions.

1. D-fructose-1,6-bisphosphate D-glyceraldehyde-3-phosphate-lyase (glycerone-phosphate-forming), EC 4.1.2.13
   D-fructofuranose 1,6-bisphosphate(4-) <=> D-glyceraldehyde 3-phosphate + glycerone phosphate  (intracellular)
   Genes: CbuG_0156 or CbuG_1498 or MetaCyc_GC8S_156_MONOMER
   KEGG R01068, R01070

2. ATP:D-fructose-6-phosphate 1-phosphotransferase, EC 2.7.1.11
   H(+) + D-fructofuranose 1,6-bisphosphate(4-) + ADP <=> ATP + beta-D-fructofuranose 6-phosphate(2-)  (intracellular)
   Genes: CbuG_0736 or CbuG_1664 or CbuG_1498 or MetaCyc_GC8S_1661_MONOMER
   KEGG R00756, R04779

3. D-Fructose-1,6-bisphosphate 1-phosphohydrolase, EC 3.1.3.11
   H2O + D-fructofuranose 1,6-bisphosphate(4-) <=> beta-D-fructofuranose 6-phosphate(2-) + phosphate  (intracellular)
   Genes: CbuG_1498 or CbuG_0736 or CbuG_1664 or MetaCyc_GC8S_1496_MONOMER
   KEGG R00762, R04780

4. (S)-malate:NAD+ oxidoreductase, EC 1.1.1.299, 1.1.1.37, 1.1.1.38
   H(+) + NADH(2-) + oxaloacetate <=> NAD(+) + (S)-malate  (intracellular)
   Genes: CbuG_0769 or MetaCyc_GC8S_767_MONOMER
   KEGG R00342

5. 3-Phospho-D-glycerate:NAD+ 2-oxidoreductase, EC 1.1.1.95
   H(+) + NADH(2-) + 3-phospho-hydroxypyruvate <=> 3-phospho-D-glycerate + NAD(+)  (intracellular)
   Genes: CbuG_0113 or MetaCyc_GC8S_113_MONOMER
   KEGG R01513

6. 2-Phospho-D-glycerate 2,3-phosphomutase, EC 5.4.2.1, 5.4.2.4
   3-phospho-D-glycerate <=> 2-phospho-D-glycerate  (intracellular)
   Genes: CbuG_0475 or MetaCyc_GC8S_475_MONOMER
   KEGG R01518

7. 2-phospho-D-glycerate hydro-lyase (phosphoenolpyruvate-forming), EC 4.2.1.11
   H2O + phosphoenolpyruvate <=> 2-phospho-D-glycerate  (intracellular)
   Genes: CbuG_0347 or MetaCyc_GC8S_347_MONOMER
   KEGG R00658

8. (R)-2-hydroxyacid:NAD+ oxidoreductase, EC 1.1.1.-, 1.1.1.272, 1.1.1.337
   H(+) + NADH(2-) + 3-sulfonatopyruvate(2-) <=> (R)-3-sulfolactate + NAD(+)  (intracellular)
   KEGG R07136

9. (R)-2-phospho-3-sulfolactate phosphohydrolase, EC 3.1.3.71
   (2R)-2-O-phosphonato-3-sulfonatolactate(4-) + H2O <=> (R)-3-sulfolactate + phosphate  (intracellular)
   KEGG R05789

10. 3-Phosphoserine:2-oxoglutarate aminotransferase, EC 2.6.1.52
   2-oxoglutarate + O-phospho-L-serine <=> 3-phospho-hydroxypyruvate + L-glutamate  (intracellular)
   Genes: CbuG_1469 or MetaCyc_GC8S_1467_MONOMER
   KEGG R04173

11. O-phospho-L-serine phosphohydrolase, EC 3.1.3.2, 3.1.3.26, 3.1.3.3, 3.1.3.8
   H2O + O-phospho-L-serine <=> L-serine + phosphate  (intracellular)
   Genes: CbuG_0111 or MetaCyc_GC8S_111_MONOMER
   KEGG R00582

12. 5,10-Methylenetetrahydrofolate:glycine hydroxymethyltransferase, EC 2.1.2.1
   (6R)-5,10-methylenetetrahydrofolate + H2O + glycine <=> L-serine + (6S)-5,6,7,8-tetrahydrofolate  (intracellular)
   Genes: CbuG_0597 or CbuG_0098 or MetaCyc_GC8S_597_MONOMER
   KEGG R00945

13. 5,10-methylenetetrahydromethanopterin:glycine hydroxymethyltransferase, EC 2.1.2.-, 2.1.2.1
   H2O + glycine + 5,10-methylenetetrahydromethanopterin(3-) <=> L-serine + 5,6,7,8-tetrahydromethanopterin(3-)  (intracellular)
   Genes: CbuG_0597
   KEGG R09099

14. L-Serine:glyoxylate aminotransferase, EC 2.6.1.45
   L-serine + glyoxylate <=> glycine + 3-hydroxypyruvate  (intracellular)
   Genes: CbuG_0597
   KEGG R00588

15. phosphate:oxaloacetate carboxy-lyase (adding phosphate;phosphoenolpyruvate-forming), EC 4.1.1.31
   H(+) + oxaloacetate + phosphate <=> CO(2) + H2O + phosphoenolpyruvate  (intracellular)
   Genes: CbuG_2094
   KEGG R00345

16. pyruvate:ferredoxin 2-oxidoreductase (CoA-acetylating), EC 1.2.7.-, 1.2.7.1
   H(+) + CO(2) + reduced ferredoxin + acetyl-CoA(4-) <=> CoA + oxidized ferredoxin + pyruvate  (intracellular)
   Genes: CbuG_1309 or CbuG_1310 or CbuG_1364 or CbuG_1365 or CbuG_1366 or CbuG_1549 or CbuG_1550 or CbuG_1551
   KEGG R01196

17. ATP:pyruvate,water phosphotransferase, EC 2.7.9.2
   H2O + pyruvate + ATP <=> 2 H(+) + AMP + phosphoenolpyruvate + phosphate  (intracellular)
   Genes: CbuG_0160
   KEGG R00199

18. (2R)-O-phospho-3-sulfolactate sulfo-lyase, EC 4.4.1.19
   (2R)-2-O-phosphonato-3-sulfonatolactate(4-) <=> phosphoenolpyruvate + HSO(3)(-)  (intracellular)
   Genes: MetaCyc_GC8S_316_MONOMER
   KEGG R07476

19. sulfopyruvate carboxy-lyase, EC 4.1.1.79
   H(+) + 3-sulfonatopyruvate(2-) <=> CO(2) + sulfoacetaldehyde  (intracellular)
   KEGG R05774

20. ATP:acetate phosphotransferase, EC 2.7.2.1, 2.7.2.15
   acetyl phosphate(2-) + ADP <=> acetate + ATP  (intracellular)
   KEGG R00315

21. Acetate:CoA ligase (AMP-forming), EC 6.2.1.1
   diphosphate(3-) + AMP + acetyl-CoA(4-) <=> CoA + acetate + ATP  (intracellular)
   Genes: MetaCyc_GC8S_693_MONOMER
   KEGG R00235

22. acetyl-CoA:phosphate acetyltransferase, EC 2.3.1.8
   CoA + acetyl phosphate(2-) <=> acetyl-CoA(4-) + phosphate  (intracellular)
   KEGG R00230

23. S-(hydroxymethyl)glutathione synthase, EC 4.4.1.22
   formaldehyde + glutathione <=> S-(hydroxymethyl)glutathione(1-)  (intracellular)
   KEGG R06982